Citrate cycle (TCA cycle) in Ligilactobacillus agilis
Subsystem of Lactobacillus agilis strain UMNLA2 (Tjmoutinho/Lactobacillus), a genome-scale metabolic model of Ligilactobacillus agilis. It holds 5 reactions and 3 genes.
The model file names no subsystems; reactions are grouped by the subsystem or pathway that their identifiers have in BiGG, VMH, KEGG or MetaCyc, so a group may be only a fragment of its pathway.

1. Isocitrate:NADP+ oxidoreductase (decarboxylating) (rxn01387_c), EC 1.1.1.42
   NADP + Isocitrate <-> NADPH + H+ + Oxalosuccinate  (cytosol)
   Genes: 1601_._15_._peg_._630

2. oxalosuccinate carboxy-lyase (2-oxoglutarate-forming) (rxn00199_c), EC 1.1.1.42, 4.1.1.-
   H+ + Oxalosuccinate -> CO2 + 2-Oxoglutarate  (cytosol)
   Genes: 1601_._15_._peg_._630

3. isocitrate hydro-lyase (cis-aconitate-forming) (rxn01388_c), EC 4.2.1.3
   Isocitrate <-> H2O + cis-Aconitate  (cytosol)
   Genes: 1601_._15_._peg_._628

4. citrate hydro-lyase (cis-aconitate-forming) (rxn00974_c), EC 4.2.1.3, 4.2.1.4
   Citrate <-> H2O + cis-Aconitate  (cytosol)
   Genes: 1601_._15_._peg_._628

5. acetyl-CoA:oxaloacetate C-acetyltransferase (thioester-hydrolysing) (rxn00256_c), EC 2.3.3.1, 2.3.3.16, 2.3.3.3
   H2O + Acetyl-CoA + Oxaloacetate -> CoA + H+ + Citrate  (cytosol)
   Genes: 1601_._15_._peg_._629

Genes: 1601_._15_._peg_._630, 1601_._15_._peg_._628, 1601_._15_._peg_._629